One subsystem of blankName (saracardoso/Metabolic_Models), a genome-scale metabolic model of Homo sapiens: 4034 reactions and 586 genes (part 2 of 20).

reaction | equation | compartment | EC | gene rule | PMID
MAR06294 | cis-aconitate [cytosol] + H+ [cytosol] + succinate [mitochondria] → cis-aconitate [mitochondria] + H+ [mitochondria] + succinate [cytosol] | several | - | SLC25A1 | 14598172 Closed in the default model.
Mitochondrial Carrier (Mc) Tcdb:2.A.29.7.2 | cis-aconitate [mitochondria] + malate [cytosol] → cis-aconitate [cytosol] + malate [mitochondria] | several | - | SLC25A1 | 14598172, 16919238, 17173541, 18406340, 8132483 Closed in the default model.
MAR06295 | cis-aconitate [cytosol] + H+ [cytosol] + malate [mitochondria] → cis-aconitate [mitochondria] + H+ [mitochondria] + malate [cytosol] | several | - | SLC25A1 | 14598172 Closed in the default model.
Mitochondrial Carrier (Mc) Tcdb:2.A.29.7.2 | cis-aconitate [mitochondria] + oxalate [cytosol] → cis-aconitate [cytosol] + oxalate [mitochondria] | several | - | SLC25A1 | 14598172, 16919238, 17173541, 18406340, 8132483 Closed in the default model.
Transport of Cis-Aconitate, Extracellular | cis-aconitate [cytosol] + 3 Na+ [cytosol] → 3 Na+ [extracellular] + cis-aconitate [extracellular] | several | - | - | - Closed in the default model.
MAR04865 | malate [cytosol] + Pi [mitochondria] → malate [mitochondria] + Pi [cytosol] | several | - | SLC25A10 | 14598172, 10585886, 4424886, 4441366, 5099217, 8329439
MAR04867 | malate [cytosol] + sulfate [mitochondria] ⇌ malate [mitochondria] + sulfate [cytosol] | several | - | SLC25A10 | 14598172, 10585886, 4424886, 4441366, 5099217, 8329439
MAR04868 | malate [cytosol] + sulfite [mitochondria] ⇌ malate [mitochondria] + sulfite [cytosol] | several | - | SLC25A10 | 14598172, 10585886, 4424886, 4441366, 5099217, 8329439
MAR06522 | malate [cytosol] + thiosulfate [mitochondria] ⇌ malate [mitochondria] + thiosulfate [cytosol] | several | - | SLC25A10 | -
Transport of Methylmalonate, Antiport with Thio-Sulphate | methylmalonate [cytosol] + thiosulfate [extracellular] ⇌ thiosulfate [cytosol] + methylmalonate [extracellular] | several | - | - | 18213522
MAR03951 | Na+ [cytosol] + sulfite [cytosol] ⇌ Na+ [extracellular] + sulfite [extracellular] | several | - | - | -
Transport of Methylmalonate, Antiport with Sulphite | methylmalonate [cytosol] + sulfite [extracellular] → sulfite [cytosol] + methylmalonate [extracellular] | several | - | - | 18213522 Closed in the default model.
MAR04184 | 2 ferricytochrome C [mitochondria] + H2O [cytosol] + sulfite [cytosol] → 2 ferrocytochrome C [mitochondria] + 2 H+ [cytosol] + sulfate [cytosol] | several | 1.8.2.1 | SUOX | 17459792
MAR06530 | chloride [extracellular] + 2 sulfate [cytosol] → chloride [cytosol] + 2 sulfate [extracellular] | several | - | SLC26A6 | -
MAR04946 | 2 HCO3- [cytosol] + sulfate [extracellular] → 2 HCO3- [extracellular] + sulfate [cytosol] | several | - | SLC26A3 or SLC26A8 or SLC26A1 or SLC26A7 or SLC26A2 or SLC26A9 or SLC26A11 | 12759755 Closed in the default model.
Transport of Phosphoenolpyruvate | HCO3- [extracellular] + PEP [cytosol] ⇌ HCO3- [cytosol] + PEP [extracellular] | several | 1.5.1.2 | - | -
MAR01900 | HCO3- [cytosol] + noradrenaline [extracellular] + S-glutathionyl-ethacrynic acid [cytosol] → HCO3- [extracellular] + noradrenaline [cytosol] + S-glutathionyl-ethacrynic acid [extracellular] | several | - | SLC7A9 or SLCO1A2 or SLCO1B3 | 14579113 Closed in the default model.
Transport of Deoxycholate, Antiport with Bicarbonate | 3alpha,12alpha-dihydroxy-5beta-cholanate [cytosol] + HCO3- [extracellular] ⇌ HCO3- [cytosol] + 3alpha,12alpha-dihydroxy-5beta-cholanate [extracellular] | several | - | - | 9334206
MAR01901 | glutathionyl-leukotriene C4 [cytosol] + HCO3- [cytosol] + serotonin [extracellular] → glutathionyl-leukotriene C4 [extracellular] + HCO3- [extracellular] + serotonin [cytosol] | several | - | SLC7A9 or SLCO1A2 or SLCO1B3 | 14579113 Closed in the default model.
Transport of Taurodeoxycholate, Antiport with Bicarbonate | HCO3- [extracellular] + taurodeoxycholate [cytosol] ⇌ HCO3- [cytosol] + taurodeoxycholate [extracellular] | several | - | - | 9334206
MAR01902 | HCO3- [cytosol] + serotonin [extracellular] + S-glutathionyl-2-4-dinitrobenzene [cytosol] → HCO3- [extracellular] + serotonin [cytosol] + S-glutathionyl-2-4-dinitrobenzene [extracellular] | several | - | SLC7A9 or SLCO1A2 or SLCO1B3 | 14579113 Closed in the default model.
Transport of 5Beta-Cholestane-3Alpha, 7Alpha, 12Alpha, 24S, 25-Pentol, Atiport with Bicarbonate | HCO3- [extracellular] + 5beta-cholestane-3alpha,7alpha,12alpha,24s,25-pentol [cytosol] → HCO3- [cytosol] + 5beta-cholestane-3alpha,7alpha,12alpha,24s,25-pentol [extracellular] | several | - | - | 9334206 Closed in the default model.
MAR01903 | HCO3- [cytosol] + serotonin [extracellular] + S-glutathionyl-ethacrynic acid [cytosol] → HCO3- [extracellular] + serotonin [cytosol] + S-glutathionyl-ethacrynic acid [extracellular] | several | - | SLC7A9 or SLCO1A2 or SLCO1B3 | 14579113 Closed in the default model.
Malonate Transport, Antiport with Bicarbonate | HCO3- [extracellular] + malonate [cytosol] → HCO3- [cytosol] + malonate [extracellular] | several | - | - | 3627105 Closed in the default model.
MAR01904 | acetylcholine [extracellular] + glutathionyl-leukotriene C4 [cytosol] + HCO3- [cytosol] → acetylcholine [cytosol] + glutathionyl-leukotriene C4 [extracellular] + HCO3- [extracellular] | several | - | SLC7A9 or SLCO1A2 or SLCO1B3 | 14579113 Closed in the default model.
MAR06245 | acetylcholine [cytosol] → acetylcholine [extracellular] | several | - | SLC22A2 or SLC22A3 or SLC22A1 | 12883891 Closed in the default model.
MAR01905 | acetylcholine [extracellular] + HCO3- [cytosol] + S-glutathionyl-2-4-dinitrobenzene [cytosol] → acetylcholine [cytosol] + HCO3- [extracellular] + S-glutathionyl-2-4-dinitrobenzene [extracellular] | several | - | SLC7A9 or SLCO1A2 or SLCO1B3 | 14579113 Closed in the default model.
MAR07681 | 3 acetylcholine [cytosol] + 2 ATP [cytosol] + 2 H2O [cytosol] → 3 acetylcholine [extracellular] + 2 ADP [cytosol] + 2 H+ [cytosol] + 2 Pi [cytosol] | several | - | SLC18A3 | - Closed in the default model.
MAR01906 | acetylcholine [extracellular] + HCO3- [cytosol] + S-glutathionyl-ethacrynic acid [cytosol] → acetylcholine [cytosol] + HCO3- [extracellular] + S-glutathionyl-ethacrynic acid [extracellular] | several | - | SLC7A9 or SLCO1A2 or SLCO1B3 | 14579113 Closed in the default model.
MAR08363 | acetylcholine [cytosol] → acetylcholine [nucleus] | several | - | - | - Closed in the default model.
Acetylcholine Secretion via Secretory Vesicle (ATP Driven) | acetylcholine [cytosol] + ATP [cytosol] + H2O [cytosol] → acetylcholine [extracellular] + ADP [cytosol] + H+ [cytosol] + Pi [cytosol] | several | - | SLC18A3 | 12827358, 15383652 Closed in the default model.
MAR06216 | acetylcholine [extracellular] + GSH [cytosol] + HCO3- [cytosol] → acetylcholine [cytosol] + GSH [extracellular] + HCO3- [extracellular] | several | - | SLCO1A2 and SLCO1B3 | 14579113 Closed in the default model.
Chenodeoxycholic acid 3-sulfate transport via bicarbonate countertransport | HCO3- [cytosol] + sulfochenodeoxycholate [extracellular] ⇌ HCO3- [extracellular] + sulfochenodeoxycholate [cytosol] | several | - | SLCO1B3 or SLCO1B1 | 19131563
Ursodeoxycholic acid 3-sulfate transport via bicarbonate countertransport | HCO3- [cytosol] + Ursodeoxycholic acid 3-sulfate [extracellular] ⇌ HCO3- [extracellular] + Ursodeoxycholic acid 3-sulfate [cytosol] | several | - | SLCO1B3 or SLCO1B1 | 19131563
Ursodeoxycholic acid transport via bicarbonate countertransport | HCO3- [cytosol] + ursodeoxycholate [extracellular] ⇌ HCO3- [extracellular] + ursodeoxycholate [cytosol] | several | - | SLCO1B3 or SLCO1B1 or SLC51A or SLC51B | 25210150, 26579438
Transport of Bile Acid, Ursodeoxycholate, Active Transport | ATP [cytosol] + H2O [cytosol] + ursodeoxycholate [cytosol] → ADP [cytosol] + H+ [cytosol] + Pi [cytosol] + ursodeoxycholate [extracellular] | several | - | ABCC2 or ABCB11 or ABCC3 or ABCC4 | 19498215 Closed in the default model.
MAR06063 | GSH [cytosol] + HCO3- [cytosol] + ursodeoxycholate [extracellular] → GSH [extracellular] + HCO3- [extracellular] + ursodeoxycholate [cytosol] | several | - | SLCO1A2 and SLCO1B3 | 11076394, 11076396, 14579113 Closed in the default model.
MAR06077 | glutathionyl-leukotriene C4 [cytosol] + HCO3- [cytosol] + ursodeoxycholate [extracellular] → glutathionyl-leukotriene C4 [extracellular] + HCO3- [extracellular] + ursodeoxycholate [cytosol] | several | - | SLCO1A2 and SLCO1B3 | 11076394, 11076396, 14579113 Closed in the default model.
MAR06078 | HCO3- [cytosol] + S-glutathionyl-2-4-dinitrobenzene [cytosol] + ursodeoxycholate [extracellular] → HCO3- [extracellular] + S-glutathionyl-2-4-dinitrobenzene [extracellular] + ursodeoxycholate [cytosol] | several | - | SLCO1A2 and SLCO1B3 | 11076394, 11076396, 14579113 Closed in the default model.
MAR06079 | HCO3- [cytosol] + S-glutathionyl-ethacrynic acid [cytosol] + ursodeoxycholate [extracellular] → HCO3- [extracellular] + S-glutathionyl-ethacrynic acid [extracellular] + ursodeoxycholate [cytosol] | several | - | SLCO1A2 and SLCO1B3 | 11076394, 11076396, 14579113 Closed in the default model.
Ursodeoxycholic acid transport via sodium cotransport | 2 Na+ [extracellular] + ursodeoxycholate [extracellular] → 2 Na+ [cytosol] + ursodeoxycholate [cytosol] | several | - | SLC10A1 or SLC10A2 | 25210150, 26579438 Closed in the default model.
Ursodeoxycholic acid 3-sulfate ABC bile acid transporter | ATP [cytosol] + H2O [cytosol] + Ursodeoxycholic acid 3-sulfate [cytosol] → ADP [cytosol] + H+ [cytosol] + Pi [cytosol] + Ursodeoxycholic acid 3-sulfate [extracellular] | several | - | ABCC2 or ABCC3 or ABCG2 or ABCC4 | 19131563, 25210150 Closed in the default model.
Transport of Bile Acid, Sulfochenodeoxycholate, Active Transport | ATP [cytosol] + H2O [cytosol] + sulfochenodeoxycholate [cytosol] → ADP [cytosol] + H+ [cytosol] + Pi [cytosol] + sulfochenodeoxycholate [extracellular] | several | - | ABCC2 or ABCC3 or ABCG2 or ABCC4 | 19498215 Closed in the default model.
MAR05439 | 2 Na+ [extracellular] + sulfochenodeoxycholate [extracellular] → 2 Na+ [cytosol] + sulfochenodeoxycholate [cytosol] | several | - | SLC10A1 or SLC10A2 | 11076396, 11819755, 17404808, 6384004 Closed in the default model.
MAR06092 | glutathionyl-leukotriene C4 [cytosol] + HCO3- [cytosol] + sulfochenodeoxycholate [extracellular] → glutathionyl-leukotriene C4 [extracellular] + HCO3- [extracellular] + sulfochenodeoxycholate [cytosol] | several | - | SLCO1A2 and SLCO1B3 | 11076394, 11076396, 14579113 Closed in the default model.
MAR06093 | HCO3- [cytosol] + S-glutathionyl-2-4-dinitrobenzene [cytosol] + sulfochenodeoxycholate [extracellular] → HCO3- [extracellular] + S-glutathionyl-2-4-dinitrobenzene [extracellular] + sulfochenodeoxycholate [cytosol] | several | - | SLCO1A2 and SLCO1B3 | 11076394, 11076396, 14579113 Closed in the default model.
MAR06094 | HCO3- [cytosol] + S-glutathionyl-ethacrynic acid [cytosol] + sulfochenodeoxycholate [extracellular] → HCO3- [extracellular] + S-glutathionyl-ethacrynic acid [extracellular] + sulfochenodeoxycholate [cytosol] | several | - | SLCO1A2 and SLCO1B3 | 11076394, 11076396, 14579113 Closed in the default model.
MAR01907 | dopamine [extracellular] + glutathionyl-leukotriene C4 [cytosol] + HCO3- [cytosol] → dopamine [cytosol] + glutathionyl-leukotriene C4 [extracellular] + HCO3- [extracellular] | several | - | SLC7A9 or SLCO1A2 or SLCO1B3 | 14579113 Closed in the default model.
MAR06732 | dopamine [cytosol] → dopamine [extracellular] | several | - | SLC22A2 or SLC22A3 or SLC29A4 or SLC22A1 | 12883891 Closed in the default model.
MAR01908 | dopamine [extracellular] + HCO3- [cytosol] + S-glutathionyl-2-4-dinitrobenzene [cytosol] → dopamine [cytosol] + HCO3- [extracellular] + S-glutathionyl-2-4-dinitrobenzene [extracellular] | several | - | SLC7A9 or SLCO1A2 or SLCO1B3 | 14579113 Closed in the default model.
MAR07636 | 2 ATP [cytosol] + 3 dopamine [cytosol] + 2 H2O [cytosol] → 2 ADP [cytosol] + 3 dopamine [extracellular] + 2 H+ [cytosol] + 2 Pi [cytosol] | several | - | SLC18A1 or SLC18A2 | -
MAR01909 | dopamine [extracellular] + HCO3- [cytosol] + S-glutathionyl-ethacrynic acid [cytosol] → dopamine [cytosol] + HCO3- [extracellular] + S-glutathionyl-ethacrynic acid [extracellular] | several | - | SLC7A9 or SLCO1A2 or SLCO1B3 | 14579113 Closed in the default model.
Secretion of Dopamine via Secretory Vesicle (ATP Driven) | ATP [cytosol] + dopamine [cytosol] + H2O [cytosol] → ADP [cytosol] + dopamine [extracellular] + H+ [cytosol] + Pi [cytosol] | several | 2.1.1.6 | SLC18A1 or SLC18A2 | 12827358, 15383652 Closed in the default model.
MAR06217 | dopamine [extracellular] + GSH [cytosol] + HCO3- [cytosol] → dopamine [cytosol] + GSH [extracellular] + HCO3- [extracellular] | several | - | SLCO1A2 and SLCO1B3 | 14579113 Closed in the default model.
MAR06733 | dopamine [extracellular] + 2 Na+ [extracellular] → dopamine [cytosol] + 2 Na+ [cytosol] | several | - | SLC6A2 or SLC6A3 | - Closed in the default model.
MAR09614 | dopamine [extracellular] + Na+ [extracellular] → dopamine [cytosol] + Na+ [cytosol] | several | - | SLC6A3 | - Closed in the default model.
Dopa Transport by Ent4 | dopamine [extracellular] + H+ [extracellular] → dopamine [cytosol] + H+ [cytosol] | several | - | SLC29A4 | - Closed in the default model.
MAR04433 | glutathionyl-leukotriene C4 [cytosol] + HCO3- [cytosol] + histamine [extracellular] → glutathionyl-leukotriene C4 [extracellular] + HCO3- [extracellular] + histamine [cytosol] | several | - | SLCO1A2 and SLCO1B3 | 14579113 Closed in the default model.
MAR04999 | histamine [cytosol] ⇌ histamine [extracellular] | several | - | SLC22A2 or SLC22A3 or SLC22A1 | 12883891
MAR04434 | HCO3- [cytosol] + histamine [extracellular] + S-glutathionyl-2-4-dinitrobenzene [cytosol] → HCO3- [extracellular] + histamine [cytosol] + S-glutathionyl-2-4-dinitrobenzene [extracellular] | several | - | SLCO1A2 and SLCO1B3 | 14579113 Closed in the default model.
MAR07633 | 2 ATP [cytosol] + 2 H2O [cytosol] + 3 histamine [cytosol] → 2 ADP [cytosol] + 2 H+ [cytosol] + 3 histamine [extracellular] + 2 Pi [cytosol] | several | - | SLC18A1 or SLC18A2 | - Closed in the default model.
MAR04435 | HCO3- [cytosol] + histamine [extracellular] + S-glutathionyl-ethacrynic acid [cytosol] → HCO3- [extracellular] + histamine [cytosol] + S-glutathionyl-ethacrynic acid [extracellular] | several | - | SLCO1A2 and SLCO1B3 | 14579113 Closed in the default model.
Histamine Secretion via Secretory Vesicle (ATP Driven) | ATP [cytosol] + H2O [cytosol] + histamine [cytosol] → ADP [cytosol] + H+ [cytosol] + histamine [extracellular] + Pi [cytosol] | several | 2.7.1.1 | SLC18A1 or SLC18A2 | 12827358, 15383652 Closed in the default model.
MAR04436 | GSH [cytosol] + HCO3- [cytosol] + histamine [extracellular] → GSH [extracellular] + HCO3- [extracellular] + histamine [cytosol] | several | - | SLCO1A2 and SLCO1B3 | 14579113 Closed in the default model.
S-Adenosyl-L-Methionine:Histamine N-Tele-Methyltransferase, Extracellular | histamine + SAM → H+ + SAH + N-methylhistamine | extracellular | - | HNMT | 12358773
Facilitated Diffusion Through Uniport Oct1 into Extracellular Space | N-methylhistamine [cytosol] ⇌ N-methylhistamine [extracellular] | several | 3.6.3.44 | SLC22A3 | 12883891, 16648665
MAR05432 | HCO3- [cytosol] + Na+ [cytosol] → HCO3- [extracellular] + Na+ [extracellular] | several | - | SLC4A7 | -
MAR05448 | HCO3- [cytosol] + 2 Na+ [cytosol] → HCO3- [extracellular] + 2 Na+ [extracellular] | several | - | SLC4A4 or SLC4A5 | 14722772 Closed in the default model.
MAR06061 | GSH [cytosol] + HCO3- [cytosol] + taurolithocholate [extracellular] → GSH [extracellular] + HCO3- [extracellular] + taurolithocholate [cytosol] | several | - | SLCO1A2 and SLCO1B3 | 11076394, 11076396, 14579113 Closed in the default model.
Transprot of Taurolithocholate, Peroxisomal | taurolithocholate [cytosol] → taurolithocholate [peroxisome] | several | - | - | - Closed in the default model.
MAR06062 | glycolithocholate [extracellular] + GSH [cytosol] + HCO3- [cytosol] → glycolithocholate [cytosol] + GSH [extracellular] + HCO3- [extracellular] | several | - | SLCO1A2 and SLCO1B3 | 11076394, 11076396, 14579113 Closed in the default model.
MAR06064 | GSH [cytosol] + HCO3- [cytosol] + tauroursodeoxycholate [extracellular] → GSH [extracellular] + HCO3- [extracellular] + tauroursodeoxycholate [cytosol] | several | - | SLCO1A2 and SLCO1B3 | 11076394, 11076396, 14579113 Closed in the default model.
MAR06065 | glycoursodeoxycholate [extracellular] + GSH [cytosol] + HCO3- [cytosol] → glycoursodeoxycholate [cytosol] + GSH [extracellular] + HCO3- [extracellular] | several | - | SLCO1A2 and SLCO1B3 | 11076394, 11076396, 14579113 Closed in the default model.
MAR06066 | GSH [cytosol] + HCO3- [cytosol] + sulfoglycolithocholate [extracellular] → GSH [extracellular] + HCO3- [extracellular] + sulfoglycolithocholate [cytosol] | several | - | SLCO1A2 and SLCO1B3 | 11076394, 11076396, 14579113 Closed in the default model.
MAR06067 | GSH [cytosol] + HCO3- [cytosol] + sulfotaurolithocholate [extracellular] → GSH [extracellular] + HCO3- [extracellular] + sulfotaurolithocholate [cytosol] | several | - | SLCO1A2 and SLCO1B3 | 11076394, 11076396, 14579113 Closed in the default model.
MAR06392 | ATP [cytosol] + H2O [cytosol] + sulfotaurolithocholate [cytosol] → ADP [cytosol] + H+ [cytosol] + Pi [cytosol] + sulfotaurolithocholate [extracellular] | several | - | ABCC1 | 17404808
MAR06089 | glutathionyl-leukotriene C4 [cytosol] + HCO3- [cytosol] + sulfotaurolithocholate [extracellular] → glutathionyl-leukotriene C4 [extracellular] + HCO3- [extracellular] + sulfotaurolithocholate [cytosol] | several | - | SLCO1A2 and SLCO1B3 | 11076394, 11076396, 14579113 Closed in the default model.
MAR06090 | HCO3- [cytosol] + S-glutathionyl-2-4-dinitrobenzene [cytosol] + sulfotaurolithocholate [extracellular] → HCO3- [extracellular] + S-glutathionyl-2-4-dinitrobenzene [extracellular] + sulfotaurolithocholate [cytosol] | several | - | SLCO1A2 and SLCO1B3 | 11076394, 11076396, 14579113 Closed in the default model.
MAR06091 | HCO3- [cytosol] + S-glutathionyl-ethacrynic acid [cytosol] + sulfotaurolithocholate [extracellular] → HCO3- [extracellular] + S-glutathionyl-ethacrynic acid [extracellular] + sulfotaurolithocholate [cytosol] | several | - | SLCO1A2 and SLCO1B3 | 11076394, 11076396, 14579113 Closed in the default model.
MAR09621 | Na+ [extracellular] + sulfotaurolithocholate [extracellular] → Na+ [cytosol] + sulfotaurolithocholate [cytosol] | several | - | SLC10A6 | -
MAR06068 | glutathionyl-leukotriene C4 [cytosol] + HCO3- [cytosol] + lithocholate [extracellular] → glutathionyl-leukotriene C4 [extracellular] + HCO3- [extracellular] + lithocholate [cytosol] | several | - | SLCO1A2 and SLCO1B3 | 11076394, 11076396, 14579113 Closed in the default model.
Transport of Lithocholate, Active Transport | ATP [cytosol] + H2O [cytosol] + lithocholate [cytosol] → ADP [cytosol] + H+ [cytosol] + lithocholate [extracellular] + Pi [cytosol] | several | 6.3.2.11 | ABCB11 or ABCC3 or ABCC11 | 19498215 Closed in the default model.
MAR06069 | HCO3- [cytosol] + lithocholate [extracellular] + S-glutathionyl-2-4-dinitrobenzene [cytosol] → HCO3- [extracellular] + lithocholate [cytosol] + S-glutathionyl-2-4-dinitrobenzene [extracellular] | several | - | SLCO1A2 and SLCO1B3 | 11076394, 11076396, 14579113 Closed in the default model.
Transport of Lithocholate, Sodium Symport | lithocholate [cytosol] + Na+ [cytosol] → lithocholate [extracellular] + Na+ [extracellular] | several | - | SLC10A1 | 19498215 Closed in the default model.
MAR06071 | glutathionyl-leukotriene C4 [cytosol] + HCO3- [cytosol] + taurolithocholate [extracellular] → glutathionyl-leukotriene C4 [extracellular] + HCO3- [extracellular] + taurolithocholate [cytosol] | several | - | SLCO1A2 and SLCO1B3 | 11076394, 11076396, 14579113 Closed in the default model.
MAR06072 | HCO3- [cytosol] + S-glutathionyl-2-4-dinitrobenzene [cytosol] + taurolithocholate [extracellular] → HCO3- [extracellular] + S-glutathionyl-2-4-dinitrobenzene [extracellular] + taurolithocholate [cytosol] | several | - | SLCO1A2 and SLCO1B3 | 11076394, 11076396, 14579113 Closed in the default model.
MAR06074 | glutathionyl-leukotriene C4 [cytosol] + glycolithocholate [extracellular] + HCO3- [cytosol] → glutathionyl-leukotriene C4 [extracellular] + glycolithocholate [cytosol] + HCO3- [extracellular] | several | - | SLCO1A2 and SLCO1B3 | 11076394, 11076396, 14579113 Closed in the default model.
MAR06075 | glycolithocholate [extracellular] + HCO3- [cytosol] + S-glutathionyl-2-4-dinitrobenzene [cytosol] → glycolithocholate [cytosol] + HCO3- [extracellular] + S-glutathionyl-2-4-dinitrobenzene [extracellular] | several | - | SLCO1A2 and SLCO1B3 | 11076394, 11076396, 14579113 Closed in the default model.
MAR06076 | glycolithocholate [extracellular] + HCO3- [cytosol] + S-glutathionyl-ethacrynic acid [cytosol] → glycolithocholate [cytosol] + HCO3- [extracellular] + S-glutathionyl-ethacrynic acid [extracellular] | several | - | SLCO1A2 and SLCO1B3 | 11076394, 11076396, 14579113 Closed in the default model.
MAR06080 | glutathionyl-leukotriene C4 [cytosol] + HCO3- [cytosol] + tauroursodeoxycholate [extracellular] → glutathionyl-leukotriene C4 [extracellular] + HCO3- [extracellular] + tauroursodeoxycholate [cytosol] | several | - | SLCO1A2 and SLCO1B3 | 11076394, 11076396, 14579113 Closed in the default model.
MAR06081 | HCO3- [cytosol] + S-glutathionyl-2-4-dinitrobenzene [cytosol] + tauroursodeoxycholate [extracellular] → HCO3- [extracellular] + S-glutathionyl-2-4-dinitrobenzene [extracellular] + tauroursodeoxycholate [cytosol] | several | - | SLCO1A2 and SLCO1B3 | 11076394, 11076396, 14579113 Closed in the default model.
MAR06083 | glutathionyl-leukotriene C4 [cytosol] + glycoursodeoxycholate [extracellular] + HCO3- [cytosol] → glutathionyl-leukotriene C4 [extracellular] + glycoursodeoxycholate [cytosol] + HCO3- [extracellular] | several | - | SLCO1A2 and SLCO1B3 | 11076394, 11076396, 14579113 Closed in the default model.
MAR06085 | glycoursodeoxycholate [extracellular] + HCO3- [cytosol] + S-glutathionyl-ethacrynic acid [cytosol] → glycoursodeoxycholate [cytosol] + HCO3- [extracellular] + S-glutathionyl-ethacrynic acid [extracellular] | several | - | SLCO1A2 and SLCO1B3 | 11076394, 11076396, 14579113 Closed in the default model.
MAR06086 | glutathionyl-leukotriene C4 [cytosol] + HCO3- [cytosol] + sulfoglycolithocholate [extracellular] → glutathionyl-leukotriene C4 [extracellular] + HCO3- [extracellular] + sulfoglycolithocholate [cytosol] | several | - | SLCO1A2 and SLCO1B3 | 11076394, 11076396, 14579113 Closed in the default model.
MAR06087 | HCO3- [cytosol] + S-glutathionyl-2-4-dinitrobenzene [cytosol] + sulfoglycolithocholate [extracellular] → HCO3- [extracellular] + S-glutathionyl-2-4-dinitrobenzene [extracellular] + sulfoglycolithocholate [cytosol] | several | - | SLCO1A2 and SLCO1B3 | 11076394, 11076396, 14579113 Closed in the default model.
MAR06096 | HCO3- [cytosol] + thyroxine [extracellular] → HCO3- [extracellular] + thyroxine [cytosol] | several | - | SLCO1A2 or SLCO4A1 or SLCO1B1 or SLCO1C1 | - Closed in the default model.
MAR06055 | thyroxine [cytosol] ⇌ thyroxine [extracellular] | several | - | SLCO4A1 or SLCO1B1 or SLCO1C1 or SLC16A2 or SLCO3A1 | 12883891, 12856180, 11023036, 1554704, 18021224, 4553030, 793184, 8725559, 8781017, 12739169
MAR06097 | GSH [cytosol] + HCO3- [cytosol] + thyroxine [extracellular] → GSH [extracellular] + HCO3- [extracellular] + thyroxine [cytosol] | several | - | SLCO1A2 and SLCO1B3 | 11076394, 11076396, 14579113 Closed in the default model.
MAR06111 | glutathionyl-leukotriene C4 [cytosol] + HCO3- [cytosol] + thyroxine [extracellular] → glutathionyl-leukotriene C4 [extracellular] + HCO3- [extracellular] + thyroxine [cytosol] | several | - | SLCO1A2 and SLCO1B3 | 14579113, 11076396 Closed in the default model.
MAR06112 | HCO3- [cytosol] + S-glutathionyl-2-4-dinitrobenzene [cytosol] + thyroxine [extracellular] → HCO3- [extracellular] + S-glutathionyl-2-4-dinitrobenzene [extracellular] + thyroxine [cytosol] | several | - | SLCO1A2 and SLCO1B3 | 14579113, 11076396 Closed in the default model.
MAR06113 | HCO3- [cytosol] + S-glutathionyl-ethacrynic acid [cytosol] + thyroxine [extracellular] → HCO3- [extracellular] + S-glutathionyl-ethacrynic acid [extracellular] + thyroxine [cytosol] | several | - | SLCO1A2 and SLCO1B3 | 14579113, 11076396 Closed in the default model.
MAR06098 | HCO3- [cytosol] + triiodothyronine [extracellular] → HCO3- [extracellular] + triiodothyronine [cytosol] | several | - | SLCO1A2 or SLCO4A1 or SLCO1B3 or SLCO1B1 or SLCO1C1 | - Closed in the default model.
MAR06056 | triiodothyronine [cytosol] ⇌ triiodothyronine [extracellular] | several | - | SLC16A2 | 12883891, 12856180, 11023036, 1554704, 18021224, 4553030, 793184, 8725559, 8781017, 12739169
MAR06099 | GSH [cytosol] + HCO3- [cytosol] + triiodothyronine [extracellular] → GSH [extracellular] + HCO3- [extracellular] + triiodothyronine [cytosol] | several | - | SLCO1A2 and SLCO1B3 | 11076394, 11076396, 14579113 Closed in the default model.
MAR06797 | triiodothyronine [cytosol] ⇌ triiodothyronine [endoplasmic reticulum] | several | - | - | -
MAR06114 | glutathionyl-leukotriene C4 [cytosol] + HCO3- [cytosol] + triiodothyronine [extracellular] → glutathionyl-leukotriene C4 [extracellular] + HCO3- [extracellular] + triiodothyronine [cytosol] | several | - | SLCO1A2 and SLCO1B3 | 14579113, 11076396 Closed in the default model.
MAR06115 | HCO3- [cytosol] + S-glutathionyl-2-4-dinitrobenzene [cytosol] + triiodothyronine [extracellular] → HCO3- [extracellular] + S-glutathionyl-2-4-dinitrobenzene [extracellular] + triiodothyronine [cytosol] | several | - | SLCO1A2 and SLCO1B3 | 14579113, 11076396 Closed in the default model.
MAR06116 | HCO3- [cytosol] + S-glutathionyl-ethacrynic acid [cytosol] + triiodothyronine [extracellular] → HCO3- [extracellular] + S-glutathionyl-ethacrynic acid [extracellular] + triiodothyronine [cytosol] | several | - | SLCO1A2 and SLCO1B3 | 14579113, 11076396 Closed in the default model.
MAR06100 | GSH [cytosol] + HCO3- [cytosol] + reverse triiodthyronine [extracellular] → GSH [extracellular] + HCO3- [extracellular] + reverse triiodthyronine [cytosol] | several | - | SLCO1A2 and SLCO1B3 | 11076394, 11076396, 14579113 Closed in the default model.
MAR06257 | reverse triiodthyronine [cytosol] → reverse triiodthyronine [extracellular] | several | - | SLCO4A1 or SLCO1B1 or SLCO1C1 | 12883891, 12856180, 11023036, 1554704, 18021224, 4553030, 793184, 8725559, 8781017, 12739169 Closed in the default model.
MAR06117 | glutathionyl-leukotriene C4 [cytosol] + HCO3- [cytosol] + reverse triiodthyronine [extracellular] → glutathionyl-leukotriene C4 [extracellular] + HCO3- [extracellular] + reverse triiodthyronine [cytosol] | several | - | SLCO1A2 and SLCO1B3 | 14579113, 11076396 Closed in the default model.
MAR06118 | HCO3- [cytosol] + reverse triiodthyronine [extracellular] + S-glutathionyl-2-4-dinitrobenzene [cytosol] → HCO3- [extracellular] + reverse triiodthyronine [cytosol] + S-glutathionyl-2-4-dinitrobenzene [extracellular] | several | - | SLCO1A2 and SLCO1B3 | 14579113, 11076396 Closed in the default model.
MAR06119 | HCO3- [cytosol] + reverse triiodthyronine [extracellular] + S-glutathionyl-ethacrynic acid [cytosol] → HCO3- [extracellular] + reverse triiodthyronine [cytosol] + S-glutathionyl-ethacrynic acid [extracellular] | several | - | SLCO1A2 and SLCO1B3 | 14579113, 11076396 Closed in the default model.
MAR06101 | HCO3- [cytosol] + prostaglandin E2 [extracellular] → HCO3- [extracellular] + prostaglandin E2 [cytosol] | several | - | SLCO1A2 or SLCO4A1 or SLCO2A1 or SLCO3A1 | - Closed in the default model.
MAR08935 | ATP [cytosol] + H2O [cytosol] + prostaglandin E2 [cytosol] → ADP [cytosol] + H+ [cytosol] + Pi [cytosol] + prostaglandin E2 [extracellular] | several | - | ABCC4 | -
MAR06102 | GSH [cytosol] + HCO3- [cytosol] + prostaglandin E2 [extracellular] → GSH [extracellular] + HCO3- [extracellular] + prostaglandin E2 [cytosol] | several | - | SLCO1A2 and SLCO1B3 | 11076394, 11076396, 14579113 Closed in the default model.
Transport of Prostaglandin E2, Endoplasmatic Reticulum | prostaglandin E2 [endoplasmic reticulum] ⇌ prostaglandin E2 [cytosol] | several | 6.2.1.2 | - | -
MAR06120 | glutathionyl-leukotriene C4 [cytosol] + HCO3- [cytosol] + prostaglandin E2 [extracellular] → glutathionyl-leukotriene C4 [extracellular] + HCO3- [extracellular] + prostaglandin E2 [cytosol] | several | - | SLCO1A2 and SLCO1B3 | 14579113, 11076396 Closed in the default model.
MAR06121 | HCO3- [cytosol] + prostaglandin E2 [extracellular] + S-glutathionyl-2-4-dinitrobenzene [cytosol] → HCO3- [extracellular] + prostaglandin E2 [cytosol] + S-glutathionyl-2-4-dinitrobenzene [extracellular] | several | - | SLCO1A2 and SLCO1B3 | 14579113, 11076396 Closed in the default model.
MAR06122 | HCO3- [cytosol] + prostaglandin E2 [extracellular] + S-glutathionyl-ethacrynic acid [cytosol] → HCO3- [extracellular] + prostaglandin E2 [cytosol] + S-glutathionyl-ethacrynic acid [extracellular] | several | - | SLCO1A2 and SLCO1B3 | 14579113, 11076396 Closed in the default model.
MAR06246 | prostaglandin E2 [extracellular] → prostaglandin E2 [cytosol] | several | - | SLC22A2 or SLC22A3 or SLCO2A1 or SLC22A1 or SLCO3A1 | 12883891, 12856180, 11023036, 1554704, 18021224, 4553030, 793184, 8725559, 8781017, 12739169 Closed in the default model.
MAR06103 | GSH [cytosol] + HCO3- [cytosol] + leukotriene C4 [extracellular] → GSH [extracellular] + HCO3- [extracellular] + leukotriene C4 [cytosol] | several | - | SLCO1B1 | 11076394, 11076396, 14579113 Closed in the default model.
MAR01082 | leukotriene C4 [cytosol] → leukotriene C4 [extracellular] | several | - | ABCC1 | 2753893, 10064732
MAR06126 | glutathionyl-leukotriene C4 [cytosol] + HCO3- [cytosol] + leukotriene C4 [extracellular] → glutathionyl-leukotriene C4 [extracellular] + HCO3- [extracellular] + leukotriene C4 [cytosol] | several | - | SLCO1B1 | 14579113, 11076396 Closed in the default model.
MAR06127 | HCO3- [cytosol] + leukotriene C4 [extracellular] + S-glutathionyl-2-4-dinitrobenzene [cytosol] → HCO3- [extracellular] + leukotriene C4 [cytosol] + S-glutathionyl-2-4-dinitrobenzene [extracellular] | several | - | SLCO1B1 | 14579113, 11076396 Closed in the default model.
MAR06128 | HCO3- [cytosol] + leukotriene C4 [extracellular] + S-glutathionyl-ethacrynic acid [cytosol] → HCO3- [extracellular] + leukotriene C4 [cytosol] + S-glutathionyl-ethacrynic acid [extracellular] | several | - | SLCO1B1 | 14579113, 11076396 Closed in the default model.
MAR08551 | HCO3- [cytosol] + leukotriene C4 [extracellular] → HCO3- [extracellular] + leukotriene C4 [cytosol] | several | - | SLCO1B3 or SLCO1B1 | -
Leukotriene Transport by ABCa8 | ATP [cytosol] + H2O [cytosol] + leukotriene C4 [extracellular] → ADP [cytosol] + H+ [cytosol] + leukotriene C4 [cytosol] + Pi [cytosol] | several | - | ABCA8 | - Closed in the default model.
MAR06104 | bilirubin-bisglucuronoside [extracellular] + GSH [cytosol] + HCO3- [cytosol] → bilirubin-bisglucuronoside [cytosol] + GSH [extracellular] + HCO3- [extracellular] | several | - | SLCO1B1 | 11076394, 11076396, 14579113 Closed in the default model.
MAR06250 | bilirubin-bisglucuronoside [cytosol] ⇌ bilirubin-bisglucuronoside [extracellular] | several | - | SLC22A10 | 12883891, 12856180, 11023036, 1554704, 18021224, 4553030, 793184, 8725559, 8781017, 12739169
MAR06136 | bilirubin-bisglucuronoside [extracellular] + glutathionyl-leukotriene C4 [cytosol] + HCO3- [cytosol] → bilirubin-bisglucuronoside [cytosol] + glutathionyl-leukotriene C4 [extracellular] + HCO3- [extracellular] | several | - | SLCO1B1 | 14579113, 11076396 Closed in the default model.
Glucuronidated Compound Transport | bilirubin-bisglucuronoside [cytosol] ⇌ bilirubin-bisglucuronoside [endoplasmic reticulum] | several | - | - | -
MAR01895 | ATP [endoplasmic reticulum] + bilirubin-bisglucuronoside [endoplasmic reticulum] + H2O [endoplasmic reticulum] → ADP [endoplasmic reticulum] + bilirubin-bisglucuronoside [extracellular] + H+ [endoplasmic reticulum] + Pi [endoplasmic reticulum] | several | - | ABCC2 or ABCC1 or ABCC3 | 16983557, 16847695 Closed in the default model.
MAR06137 | bilirubin-bisglucuronoside [extracellular] + HCO3- [cytosol] + S-glutathionyl-2-4-dinitrobenzene [cytosol] → bilirubin-bisglucuronoside [cytosol] + HCO3- [extracellular] + S-glutathionyl-2-4-dinitrobenzene [extracellular] | several | - | SLCO1B1 | 14579113, 11076396 Closed in the default model.
MAR06138 | bilirubin-bisglucuronoside [extracellular] + HCO3- [cytosol] + S-glutathionyl-ethacrynic acid [cytosol] → bilirubin-bisglucuronoside [cytosol] + HCO3- [extracellular] + S-glutathionyl-ethacrynic acid [extracellular] | several | - | SLCO1B1 | 14579113, 11076396 Closed in the default model.
MAR08631 | bilirubin-bisglucuronoside [extracellular] + HCO3- [cytosol] → bilirubin-bisglucuronoside [cytosol] + HCO3- [extracellular] | several | - | SLCO1B1 | - Closed in the default model.
MAR06243 | serotonin [cytosol] → serotonin [extracellular] | several | - | SLC22A2 or SLC22A3 or SLC29A4 or SLC22A1 | 12883891 Closed in the default model.
MAR06244 | 2 K+ [cytosol] + 2 Na+ [extracellular] + serotonin [extracellular] → 2 K+ [extracellular] + 2 Na+ [cytosol] + serotonin [cytosol] | several | - | SLC6A4 | - Closed in the default model.
MAR09612 | Na+ [extracellular] + serotonin [extracellular] → Na+ [cytosol] + serotonin [cytosol] | several | - | - | - Closed in the default model.
Serotonin Transport by Ent4 | H+ [extracellular] + serotonin [extracellular] → H+ [cytosol] + serotonin [cytosol] | several | - | SLC29A4 | - Closed in the default model.
MAR06241 | noradrenaline [cytosol] → noradrenaline [extracellular] | several | - | SLC22A2 or SLC22A3 or SLC29A4 or SLC22A1 | 12883891 Closed in the default model.
MAR06214 | GSH [cytosol] + HCO3- [cytosol] + noradrenaline [extracellular] → GSH [extracellular] + HCO3- [extracellular] + noradrenaline [cytosol] | several | - | SLCO1A2 and SLCO1B3 | 14579113 Closed in the default model.
MAR07637 | 2 ATP [cytosol] + 2 H2O [cytosol] + 3 noradrenaline [cytosol] → 2 ADP [cytosol] + 2 H+ [cytosol] + 3 noradrenaline [extracellular] + 2 Pi [cytosol] | several | - | SLC18A1 or SLC18A2 | - Closed in the default model.
MAR06242 | 2 Na+ [extracellular] + noradrenaline [extracellular] → 2 Na+ [cytosol] + noradrenaline [cytosol] | several | - | SLC6A2 or SLC6A3 | -
Secretion of Noradrenaline  via Secretory Vesicle (ATP Driven) | ATP [cytosol] + H2O [cytosol] + noradrenaline [cytosol] → ADP [cytosol] + H+ [cytosol] + noradrenaline [extracellular] + Pi [cytosol] | several | 2.7.7.18 | SLC18A1 or SLC18A2 | 12827358, 15383652 Closed in the default model.
MAR09615 | Na+ [extracellular] + noradrenaline [extracellular] → Na+ [cytosol] + noradrenaline [cytosol] | several | - | SLC6A2 or SLC6A3 | - Closed in the default model.
MAR04863 | succinate [cytosol] + sulfate [mitochondria] ⇌ succinate [mitochondria] + sulfate [cytosol] | several | - | SLC25A10 | 14598172, 10585886, 4424886, 4441366, 5099217, 8329439
MAR04864 | succinate [cytosol] + sulfite [mitochondria] ⇌ succinate [mitochondria] + sulfite [cytosol] | several | - | SLC25A10 | 14598172, 10585886, 4424886, 4441366, 5099217, 8329439
MAR04872 | malonate [cytosol] + sulfite [mitochondria] ⇌ malonate [mitochondria] + sulfite [cytosol] | several | - | SLC25A10 | 14598172, 10585886, 4424886, 4441366, 5099217, 8329439
MAR04871 | malonate [cytosol] + sulfate [mitochondria] ⇌ malonate [mitochondria] + sulfate [cytosol] | several | - | SLC25A10 | 14598172, 10585886, 4424886, 4441366, 5099217, 8329439
MAR07770 | sulfate [cytosol] ⇌ sulfate [lysosome] | several | - | - | -
Active Transport | ATP [cytosol] + H2O [cytosol] + sulfate [cytosol] → ADP [cytosol] + H+ [cytosol] + Pi [cytosol] + sulfate [extracellular] | several | 4.1.3.6 | - | 15297262 Closed in the default model.
MAR07699 | 2 Na+ [extracellular] + sulfate [extracellular] → 2 Na+ [cytosol] + sulfate [cytosol] | several | - | SLC13A1 or SLC13A4 | - Closed in the default model.
Transport of 5-Hydroxyindoleacetate | sulfate [cytosol] + 5-hydroxyindoleacetate [extracellular] ⇌ 5-hydroxyindoleacetate [cytosol] + sulfate [extracellular] | several | - | SLC4A1 | -
MAR07700 | 3 Na+ [extracellular] + sulfate [extracellular] → 3 Na+ [cytosol] + sulfate [cytosol] | several | - | SLC13A1 | - Closed in the default model.
Transport of Quinolinic Acid | sulfate [cytosol] + quinolinate [extracellular] ⇌ quinolinate [cytosol] + sulfate [extracellular] | several | - | SLC22A6 | -
MAR08736 | oxalate [cytosol] + 2 sulfate [extracellular] → oxalate [extracellular] + 2 sulfate [cytosol] | several | - | SLC26A6 | -
MAR07902 | 2 HCO3- [cytosol] + oxalate [extracellular] → 2 HCO3- [extracellular] + oxalate [cytosol] | several | - | SLC26A3 or SLC26A1 or SLC26A2 | - Closed in the default model.
MAR06531 | 2 chloride [extracellular] + oxalate [cytosol] → 2 chloride [cytosol] + oxalate [extracellular] | several | - | SLC26A6 | - Closed in the default model.
MAR06331 | oxalate [cytosol] + Pi [mitochondria] → oxalate [mitochondria] + Pi [cytosol] | several | - | SLC25A10 | 14598172, 10585886, 4424886, 4441366, 5099217, 8329439

Subsystem: Transport reactions